P3_D2 (Mvgnu/glyclact): Folate biosynthesis
Organism: an organism or community that the file does not name
3 reactions and 2 genes.
The model file names no subsystems; reactions are grouped by the subsystem or pathway that their identifiers have in BiGG, VMH, KEGG or MetaCyc, so a group may be only a fragment of its pathway.

1. DACL
   4-aminobenzoate-glutamate + H2O + H+ <=> 4-Aminobenzoate + D-Glutamate  (cytosol)
   Genes: HCFLCFEL_02868

2. Dihydroneopterin aldolase (DHNPA_1)
   Dihydroneopterin => 2 Amino 4 hydroxy 6 hydroxymethyl 7 8 dihydropteridine + Glycolaldehyde  (cytosol)
   Genes: HCFLCFEL_01490
   MetaNetX MNXR138235

3. 5,6,7,8-Tetrahydrofolate:NADP+ oxidoreductase (THFOR2), EC 1.5.1.3
   Folate + 2 H+ + 2 NADPH => 2 NADP+ + 5,6,7,8-Tetrahydrofolate  (cytosol)
   KEGG R00940; MetaNetX MNXR104810